Clostridioides_4 (cgj-tang/MAMBO_MCMC_run): Pyrimidine metabolism
Organism: Clostridioides difficile BI1
46 reactions and 51 genes.
The model file names no subsystems; reactions are grouped by the subsystem or pathway that their identifiers have in BiGG, VMH, KEGG or MetaCyc, so a group may be only a fragment of its pathway.

1. ATP:CMP phosphotransferase, EC 2.7.4.14, 2.7.4.25
   ATP + CMP + H+ <=> ADP + CDP  (cytosol_0)
   Genes: fig|699034.5.peg.1855

2. 2'-Deoxycytidine diphosphate:oxidized-thioredoxin 2'-oxidoreductase, EC 1.17.4.1
   CDP + trdrd => H2O + dCDP + trdox  (cytosol_0)
   Genes: (fig|699034.5.peg.2957) and (fig|699034.5.peg.2956) and unknown gene

3. ATP dCMP phosphotransferase, EC 2.7.4.14, 2.7.4.25
   ATP + H+ + dCMP <=> ADP + dCDP  (cytosol_0)
   Genes: fig|699034.5.peg.1855

4. NADPH oxidized thioredoxin oxidoreductase, EC 1.6.4.5, 1.8.1.9
   NADPH + H+ + trdox <=> NADP + trdrd  (cytosol_0)
   Genes: (fig|699034.5.peg.1723) or (fig|699034.5.peg.2116) or (fig|699034.5.peg.2345)

5. 2 Deoxyuridine 5 triphosphate oxydized thioredoxin 2 oxidoreductase, EC 1.17.4.2
   CTP + trdrd => H2O + dCTP + trdox  (cytosol_0)
   Genes: fig|699034.5.peg.125

6. dCTP aminohydrolase (dUMP-forming), EC 3.5.4.30
   2 H2O + dCTP <=> PPi + NH3 + H+ + dUMP  (cytosol_0)
   Genes: (fig|699034.5.peg.774) or (fig|699034.5.peg.2441)

7. ATP dUMP phosphotransferase, EC 2.7.4.4, 2.7.4.9
   ATP + H+ + dUMP <=> ADP + dUDP  (cytosol_0)
   Genes: fig|699034.5.peg.2592

8. 2 Deoxyuridine 5 monophosphate phosphohydrolase, EC 3.1.3.5
   H2O + dUMP => Phosphate + Deoxyuridine  (cytosol_0)
   Genes: fig|699034.5.peg.2539

9. deoxyuridine:orthophosphate 2-deoxy-D-ribosyltransferase, EC 2.4.2.1, 2.4.2.23, 2.4.2.3
   Phosphate + Deoxyuridine <=> Uracil + deoxyribose-1-phosphate  (cytosol_0)
   Genes: (fig|699034.5.peg.1141) or (fig|699034.5.peg.1142)

10. uracil hydro lyase adding D ribose 5 phosphatepseudouridine 5 phosphate forming, EC 3.2.-.-, 4.2.1.70
   Uracil + ribose-5-phosphate => H2O + Pseudouridine 5'-phosphate  (cytosol_0)
   Genes: (((fig|699034.5.peg.1821) or (fig|699034.5.peg.119)) and (fig|699034.5.peg.1245)) or unknown genes and (fig|699034.5.peg.2600) and unknown gene and ((fig|699034.5.peg.409) or (fig|699034.5.peg.407)) and (fig|699034.5.peg.2045))

11. UMP diphosphate phospho alpha D ribosyltransferase, EC 2.4.2.9
   Uracil + PRPP => PPi + H+ + UMP  (cytosol_0)
   Genes: (fig|699034.5.peg.2599) and ((fig|699034.5.peg.2599) or (fig|699034.5.peg.3496))

12. Uridine 5'-monophosphate phosphohydrolase, EC 3.1.3.5
   H2O + UMP => Phosphate + Uridine  (cytosol_0)
   Genes: fig|699034.5.peg.2539

13. Uridine phosphate alpha D ribosyltransferase, EC 2.4.2.2, 2.4.2.3
   Phosphate + Uridine <=> Uracil + Ribose 1-phosphate  (cytosol_0)
   Genes: fig|699034.5.peg.1142

14. Cytidine:orthophosphate alpha-D-ribosyltransferase, EC 2.4.2.2
   Phosphate + Cytidine <=> Cytosine + Ribose 1-phosphate  (cytosol_0)
   Genes: fig|699034.5.peg.1142

15. GTP:uridine 5'-phosphotransferase, EC 2.7.1.48
   GTP + Uridine <=> GDP + H+ + UMP  (cytosol_0)
   Genes: fig|699034.5.peg.522

16. ATP UMP phosphotransferase, EC 2.7.4.14, 2.7.4.22, 2.7.4.4
   ATP + H+ + UMP <=> ADP + UDP  (cytosol_0)
   Genes: (fig|699034.5.peg.106) or (fig|699034.5.peg.2592)

17. ATP:uridine 5'-phosphotransferase, EC 2.7.1.48
   ATP + Uridine <=> ADP + H+ + UMP  (cytosol_0)
   Genes: fig|699034.5.peg.522

18. ITP:uridine 5'-phosphotransferase, EC 2.7.1.48
   ITP + Uridine <=> H+ + IDP + UMP  (cytosol_0)
   Genes: fig|699034.5.peg.522

19. ITP:cytidine 5'-phosphotransferase, EC 2.7.1.48
   ITP + Cytidine <=> CMP + H+ + IDP  (cytosol_0)
   Genes: fig|699034.5.peg.1855

20. 5,10-Methylenetetrahydrofolate:dUMP C-methyltransferase, EC 2.1.1.45
   5-10-Methylenetetrahydrofolate + dUMP => dTMP + Dihydrofolate  (cytosol_0)
   Genes: fig|699034.5.peg.60

21. Thymidylate 5'-phosphohydrolase, EC 3.1.3.35, 3.1.3.5
   H2O + dTMP => Phosphate + Thymidine  (cytosol_0)
   Genes: fig|699034.5.peg.2539

22. ATP:dTMP phosphotransferase, EC 2.7.4.12, 2.7.4.13, 2.7.4.9
   ATP + H+ + dTMP <=> ADP + dTDP  (cytosol_0)
   Genes: fig|699034.5.peg.3569

23. 2 Deoxyuridine 5 triphosphate oxydized thioredoxin 2 oxidoreductase, EC 1.17.4.2
   UTP + trdrd => H2O + dUTP + trdox  (cytosol_0)
   Genes: fig|699034.5.peg.125

24. dUTP nucleotidohydrolase, EC 3.6.1.19, 3.6.1.23
   H2O + dUTP => PPi + 2 H+ + dUMP  (cytosol_0)
   Genes: (fig|699034.5.peg.2402) or ((fig|699034.5.peg.1264) or (fig|699034.5.peg.2948))

25. 2 Deoxyuridine 5 diphosphate oxidized thioredoxin 2 oxidoreductase, EC 1.17.4.1
   UDP + trdrd => H2O + dUDP + trdox  (cytosol_0)
   Genes: (fig|699034.5.peg.2957) and (fig|699034.5.peg.2956) and unknown gene

26. 2'-Deoxycytidine 5'-monophosphate phosphohydrolase, EC 3.1.3.-, 3.1.3.5
   H2O + dCMP => Phosphate + Deoxycytidine  (cytosol_0)
   Genes: fig|699034.5.peg.2539

27. Deoxycytidine aminohydrolase, EC 3.5.4.14, 3.5.4.5
   H2O + H+ + Deoxycytidine => NH3 + Deoxyuridine  (cytosol_0)
   Genes: ((fig|699034.5.peg.2441) or (fig|699034.5.peg.774)) or (fig|699034.5.peg.707)

28. dCMP aminohydrolase, EC 3.5.4.12
   H2O + H+ + dCMP => NH3 + dUMP  (cytosol_0)
   Genes: (fig|699034.5.peg.3493) or (fig|699034.5.peg.1892)

29. (S)-Dihydroorotate amidohydrolase, EC 3.5.2.3
   H2O + S-Dihydroorotate <=> H+ + N-Carbamoyl-L-aspartate  (cytosol_0)
   Genes: fig|699034.5.peg.1475

30. 2',3'-Cyclic CMP 3'-nucleotidohydrolase, EC 3.1.4.16
   H2O + 2',3'-Cyclic CMP => H+ + 3'-CMP  (cytosol_0)
   Genes: (fig|699034.5.peg.674) or (fig|699034.5.peg.220) or (fig|699034.5.peg.675)

31. Cytidine-5'-monophosphate phosphohydrolase, EC 3.1.3.5, 3.1.3.91
   H2O + CMP => Phosphate + Cytidine  (cytosol_0)
   Genes: fig|699034.5.peg.2539

32. GTP:cytidine 5'-phosphotransferase, EC 2.7.1.-, 2.7.1.48
   GTP + Cytidine <=> GDP + CMP + H+  (cytosol_0)
   Genes: fig|699034.5.peg.522

33. ATP:cytidine 5'-phosphotransferase, EC 2.7.1.-, 2.7.1.213, 2.7.1.48
   ATP + Cytidine <=> ADP + CMP + H+  (cytosol_0)
   Genes: fig|699034.5.peg.522

34. UTP:cytidine 5'-phosphotransferase, EC 2.7.1.48
   UTP + Cytidine <=> UDP + CMP + H+  (cytosol_0)
   Genes: fig|699034.5.peg.522

35. Cytidine aminohydrolase, EC 3.5.4.5
   H2O + H+ + Cytidine => NH3 + Uridine  (cytosol_0)
   Genes: ((fig|699034.5.peg.2441) or (fig|699034.5.peg.774)) or (fig|699034.5.peg.707)

36. 2',3'-Cyclic UMP 3'-nucleotidohydrolase, EC 3.1.4.16
   H2O + 2',3'-Cyclic UMP => H+ + 3'-UMP  (cytosol_0)
   Genes: (fig|699034.5.peg.674) or (fig|699034.5.peg.220) or (fig|699034.5.peg.675)

37. P1 P4 bis5 uridyl tetraphosphate uridylohydrolase, EC 3.6.1.17
   H2O + UppppU => UTP + H+ + UMP  (cytosol_0)
   Genes: fig|699034.5.peg.2451

38. UTP L glutamine amido ligase ADP forming, EC 6.3.4.2
   H2O + ATP + L-Glutamine + UTP => ADP + Phosphate + L-Glutamate + CTP + 2 H+  (cytosol_0)
   Genes: fig|699034.5.peg.1822

39. UTP:ammonia ligase(ADP-forming), EC 6.3.4.2
   ATP + NH3 + UTP <=> ADP + Phosphate + CTP + 2 H+  (cytosol_0)
   Genes: fig|699034.5.peg.1822

40. hydrogen carbonate L glutamine amido ligase ADP forming carbamate phosphorylating, EC 6.3.5.5
   H2O + 2 ATP + L-Glutamine + H2CO3 => 2 ADP + Phosphate + L-Glutamate + 2 H+ + Carbamoylphosphate  (cytosol_0)
   Genes: ((fig|699034.5.peg.3615) or (fig|699034.5.peg.3613)) and ((fig|699034.5.peg.3611) or (fig|699034.5.peg.3614))

41. Carbamoyl-phosphate:L-aspartate carbamoyltransferase, EC 2.1.3.2
   L-Aspartate + Carbamoylphosphate => Phosphate + H+ + N-Carbamoyl-L-aspartate  (cytosol_0)
   Genes: fig|699034.5.peg.205

42. 5,6-Dihydrouracil amidohydrolase, EC 3.5.2.2
   H2O + Hydrouracil => H+ + 3-Ureidopropanoate  (cytosol_0)
   Genes: ((fig|699034.5.peg.3194) or (fig|699034.5.peg.2079)) or ((fig|699034.5.peg.593) or (fig|699034.5.peg.1413))

43. S dihydroorotate fumarate oxidoreductase, EC 1.3.3.1, 1.3.98.1
   O2 + S-Dihydroorotate => H2O2 + Orotate  (cytosol_0)
   Genes: fig|699034.5.peg.3195

44. Orotidine 5 phosphate diphosphate phospho alpha D ribosyl transferase, EC 2.4.2.10
   PRPP + Orotate => PPi + H+ + Orotidylic acid  (cytosol_0)
   Genes: (fig|699034.5.peg.208) or (fig|699034.5.peg.238)

45. orotidine 5 phosphate carboxy lyase UMP forming, EC 4.1.1.23
   H+ + Orotidylic acid => CO2 + UMP  (cytosol_0)
   Genes: fig|699034.5.peg.3616

46. 5,6-Dihydrothymine amidohydrolase, EC 3.5.2.2
   H2O + Dihydrothymine => H+ + 3-Ureidoisobutyrate  (cytosol_0)
   Genes: ((fig|699034.5.peg.3194) or (fig|699034.5.peg.2079)) or ((fig|699034.5.peg.1413) or (fig|699034.5.peg.593))

Genes: fig|699034.5.peg.1855, fig|699034.5.peg.2539, fig|699034.5.peg.125, fig|699034.5.peg.3616, fig|699034.5.peg.3493, fig|699034.5.peg.1892, fig|699034.5.peg.208, fig|699034.5.peg.238, fig|699034.5.peg.1475, fig|699034.5.peg.522, fig|699034.5.peg.674, fig|699034.5.peg.220, fig|699034.5.peg.675, fig|699034.5.peg.1821, fig|699034.5.peg.119, fig|699034.5.peg.1245, fig|699034.5.peg.2600, fig|699034.5.peg.409, fig|699034.5.peg.407, fig|699034.5.peg.2045, fig|699034.5.peg.2599, fig|699034.5.peg.3496, fig|699034.5.peg.1822, fig|699034.5.peg.205, fig|699034.5.peg.2451, fig|699034.5.peg.3615, fig|699034.5.peg.3613, fig|699034.5.peg.3611, fig|699034.5.peg.3614, fig|699034.5.peg.774, fig|699034.5.peg.2441, fig|699034.5.peg.1142, fig|699034.5.peg.2592, fig|699034.5.peg.707, fig|699034.5.peg.3194, fig|699034.5.peg.2079, fig|699034.5.peg.593, fig|699034.5.peg.1413, fig|699034.5.peg.3195, fig|699034.5.peg.2957, fig|699034.5.peg.2956, fig|699034.5.peg.106, fig|699034.5.peg.1141, fig|699034.5.peg.2402, fig|699034.5.peg.1264, fig|699034.5.peg.2948, fig|699034.5.peg.3569, fig|699034.5.peg.1723, fig|699034.5.peg.2116, fig|699034.5.peg.2345, fig|699034.5.peg.60